Tyrosine metabolism in Sarcina nov ERR2221152
Subsystem of AGORA2 Sarcina nov ERR2221152, a genome-scale metabolic model of Sarcina nov ERR2221152, version 2.01. It holds 4 reactions and 7 genes.

- 5-Carboxy-2-oxohept-3-enedioate + H+ → 2-Hydroxyhepta-2-4-dienedioate + CO2 in the cytosol. 5 carboxy 2 oxohept 3 enedioate decarboxylation (EC 4.1.1.68), encoded by ERR2221152.contigs.RAST.CDS.725. MetaNetX MNXR85217.
- NAD+ + Prephenate → 3-(4-hydroxyphenyl)pyruvate + CO2 + NADH in the cytosol. prephenate dehydrogenase (EC 1.3.1.12), encoded by ERR2221152.contigs.RAST.CDS.328. MetaNetX MNXR4402.
- 2-Oxoglutarate + L-tyrosine ⇌ 3-(4-hydroxyphenyl)pyruvate + L-glutamate in the cytosol. Tyrosine Transaminase (EC 2.6.1.1, 2.6.1.5, 2.6.1.57, 2.6.1.9), encoded by (ERR2221152.contigs.RAST.CDS.2450 or ERR2221152.contigs.RAST.CDS.3269 or ERR2221152.contigs.RAST.CDS.301 or ERR2221152.contigs.RAST.CDS.2954) or (ERR2221152.contigs.RAST.CDS.863 and unknown gene). KEGG R00734; MetaNetX MNXR105000.
- NADP+ + Prephenate → 3-(4-hydroxyphenyl)pyruvate + CO2 + NADPH in the cytosol. PrephenateNADP+ oxidoreductase(decarboxylating) (EC 1.3.1.13), encoded by ERR2221152.contigs.RAST.CDS.328. MetaNetX MNXR4403.

Genes: ERR2221152.contigs.RAST.CDS.725, ERR2221152.contigs.RAST.CDS.328, ERR2221152.contigs.RAST.CDS.2450, ERR2221152.contigs.RAST.CDS.3269, ERR2221152.contigs.RAST.CDS.301, ERR2221152.contigs.RAST.CDS.2954, ERR2221152.contigs.RAST.CDS.863